AGORA2 Bacteroides dorei ERR2221252: genome-scale metabolic model of Bacteroides dorei ERR2221252 (version 2.01)
AGORA2 reconstructs the metabolism of human-associated microbes: drafts from KBase/ModelSEED refined with the DEMETER pipeline (Heinken et al. 2023, PMID 36658342).

The model has 1142 reactions, 1079 metabolites and 675 genes. Metabolites by compartment: cytosol 913, extracellular space 83, periplasm 83.

Subsystems (reactions, genes):
- Transport, periplasmatic: 171, 0
- Glycerophospholipid metabolism: 104, 14
- Fatty acid synthesis: 102, 17
- Exchange/demand reaction: 91, 105
- Nucleotide interconversion: 55, 29
- Lipopolysaccharide biosynthesis: 30, 11
- Cell wall biosynthesis: 29, 15
- Folate metabolism: 25, 23
- Glycolysis/gluconeogenesis: 24, 32
- Pyrimidine synthesis: 23, 18
- Valine, leucine, and isoleucine metabolism: 22, 12
- Vitamin B12 metabolism: 21, 10
- Pentose phosphate pathway: 20, 23
- Arginine and proline metabolism: 19, 17
- Glycine, serine, alanine, and threonine metabolism: 19, 23
- Peptide metabolism: 18, 6
- Ubiquinone and other terpenoid-quinone biosynthesis: 18, 5
- Aminosugar metabolism: 16, 38
- Citric acid cycle: 16, 14
- Fructose and mannose metabolism: 16, 20
- Methionine and cysteine metabolism: 15, 18
- NAD metabolism: 15, 12
- Pyruvate metabolism: 14, 17
- Histidine metabolism: 14, 13
- Vitamin B6 metabolism: 13, 8
- Pentose and glucuronate interconversions: 13, 14
- Starch and sucrose metabolism: 13, 15
- Terpenoid backbone biosynthesis: 13, 9
- Purine synthesis: 12, 12
- Vitamin B2 metabolism: 11, 13
- Phenylalanine metabolism: 11, 10
- CoA synthesis: 10, 9
- Alanine and aspartate metabolism: 10, 13
- Reactions with no subsystem: 10, 2
- Purine catabolism: 9, 9
- Pyrimidine catabolism: 9, 7
- Glutamate metabolism: 9, 13
- Thiamine metabolism: 8, 8
- Tryptophan metabolism: 8, 7
- Propanoate metabolism: 6, 12
- Lysine metabolism: 5, 4
- Urea cycle: 5, 4
- Biotin metabolism: 5, 8
- Plant polysaccharide degradation: 5, 2
- Galactose metabolism: 5, 31
- Glyoxylate and dicarboxylate metabolism: 5, 6
- Nucleotide salvage pathway: 4, 3
- Cholesterol metabolism: 4, 3
- Inositol phosphate metabolism: 4, 2
- Unassigned: 4, 7
- Fatty acid oxidation: 3, 7
- Glutathione metabolism: 3, 7
- Tyrosine metabolism: 3, 6
- Aminobenzoate degradation: 2, 4
- Butanoate metabolism: 2, 4
- Others: 2, 2
- Nucleotide sugar metabolism: 2, 4
- Oxidative phosphorylation: 2, 0
- Sulfur metabolism: 2, 3
- ROS detoxification: 2, 6
- Phosphonate and phosphinate metabolism: 1, 1
- Beta-alanine metabolism: 1, 1
- Transport, extracellular: 1, 0
- Benzoate degradation: 1, 4
- tRNA Charging: 1, 1
- Tetrahydrobiopterin metabolism: 1, 1
- Miscellaneous: 1, 1
- Drug metabolism: 1, 0
- Aminophosphonate metabolism: 1, 1
- Lipoate metabolism: 1, 1
- Bile acid synthesis: 1, 0